Transport, Outer Membrane Porin in an organism or community that the file does not name
Subsystem of bin11.mdl (vicru93/Community-scale-metabolic-modelling-in-AD), a genome-scale metabolic model of an organism or community that the file does not name. It holds 4 reactions and 6 genes.
The model file names no subsystems; reactions are grouped by the subsystem or pathway that their identifiers have in BiGG, VMH, KEGG or MetaCyc, so a group may be only a fragment of its pathway.

1. iron (II) transport via diffusion (extracellular to periplasm)
   Fe2+ [cytosol] ⇌ Fe2+ [extracellular space]
   Genes: bin11_IDBA_re-assembly_contigs.fa_assembly.RAST.CDS.120_mRNA and bin11_IDBA_re-assembly_contigs.fa_assembly.RAST.CDS.120 and bin11_IDBA_re-assembly_contigs.fa_assembly.RAST.CDS.325_mRNA and bin11_IDBA_re-assembly_contigs.fa_assembly.RAST.CDS.325
   MetaNetX MNXR99505

2. cobalt (Co+2) transport via diffusion (extracellular to periplasm)
   Co2+ [cytosol] ⇌ Co2+ [extracellular space]
   Genes: bin11_IDBA_re-assembly_contigs.fa_assembly.RAST.CDS.833_mRNA and bin11_IDBA_re-assembly_contigs.fa_assembly.RAST.CDS.833
   Rhea 32780; MetaNetX MNXR96821

3. nitric oxide transport via diffusion (extracellular to periplasm)
   NO [cytosol] ⇌ NO [extracellular space]
   MetaNetX MNXR125235

4. thiosulfate transport via diffusion (extracellular to periplasm)
   H2S2O3 [cytosol] ⇌ H2S2O3 [extracellular space]
   MetaNetX MNXR104966